Peptidoglycan Metabolism in Limosilactobacillus reuteri
Subsystem of Lreu_SD2112 (Lactobacillus_reuteri_MM41A_GEM), a genome-scale metabolic model of Limosilactobacillus reuteri. It holds 6 reactions and 4 genes.
The model file names no subsystems; reactions are grouped by the subsystem or pathway that their identifiers have in BiGG, VMH, KEGG or MetaCyc, so a group may be only a fragment of its pathway.

- ATP + L-Lysine + UDP-N-acetylmuramoyl-L-alanyl-D-glutamate => ADP + 2 H+ + Phosphate + UDP-N-acetylmuramoyl-L-alanyl-D-glutamyl-L-lysine in the cytosol. UDP N acetylmuramoyl L alanyl D glutamate lysine synthetase alpha glutamate (EC 6.3.2.7), encoded by HMPREF0538_RS08250.
- D-Alanyl-D-alanine + ATP + UDP-N-acetylmuramoyl-L-alanyl-D-glutamyl-L-lysine => ADP + Phosphate + UDP-N-acetylmuramoyl-L-alanyl-D-glutamyl-L-lysyl-D-alanyl-D-alanine in the cytosol. UDP N acetylmuramoyl L alanyl D glutamyl L lysyl D alanyl D alanine synthetase alpha glutamate (EC 6.3.2.10, 6.3.2.4), encoded by HMPREF0538_RS06990. MetaNetX MNXR105087.
- UDP-N-acetylmuramoyl-L-alanyl-D-glutamyl-L-lysyl-D-alanyl-D-alanine + Undecaprenyl phosphate => Undecaprenyl-diphospho-N-acetylmuramoyl-L-alanyl-D-glutamyl-L-lysyl-D-alanyl-D-alanine + UMP in the cytosol. Phospho N acetylmuramoyl pentapeptide transferase alpha glutamate (EC 2.7.8.13), encoded by HMPREF0538_RS09160. MetaNetX MNXR102371.
- Undecaprenyl-diphospho-N-acetylmuramoyl-L-alanyl-D-glutamyl-L-lysyl-D-alanyl-D-alanine + UDP-N-acetyl-D-glucosamine => H+ + Undecaprenyl-diphospho-N-acetylmuramoyl-(N-acetylglucosamine)-L-alanyl-D-glutamyl-L-lysyl-D-alanyl-D-alanine + UDP in the cytosol. UDP N acetylglucosamine N acetylmuramyl pentapeptide pyrophosphoryl undecaprenol N acetylglucosamine transferase (EC 2.4.1.227), encoded by HMPREF0538_RS09170. MetaNetX MNXR105035.
- D-Alanyl-D-alanine + ATP + UDP-N-acetylmuramoyl-L-alanyl-gamma-D-glutamyl-L-lysine => ADP + H+ + Phosphate + UDP-N-acetylmuramoyl-L-alanyl-gamma-D-glutamyl-L-lysyl-D-alanyl-D-alanine in the cytosol. UDP-N-acetylmuramoyl-L-alanyl-D-glutamyl-L-lysyl-D-alanyl-D-alanine synthetase (gamma-glutamate) (EC 6.3.2.10), encoded by HMPREF0538_RS06990.
- D Alanyl D lactate [default] + ATP [cytosol] + UDP-N-acetylmuramoyl-L-alanyl-D-gamma-glutamyl-meso-2,6-diaminopimelate [cytosol] => ADP [cytosol] + H+ [cytosol] + Phosphate [cytosol] + UDP N acetylmuramoyl L alanyl D glutamyl meso 2 6 diaminopimeloyl D alanyl D lactate [default]. UDP N acetylmuramoyl L alanyl D glutamyl meso 2 6 diaminopimeloyl D alanyl D lactate synthetase, encoded by HMPREF0538_RS06990.